Primary bile acid biosynthesis in Bacillus thuringiensis serovar chinensis CT-43
Subsystem of Path2Models BMID000000141031, a genome-scale metabolic model of Bacillus thuringiensis serovar chinensis CT-43. It holds 2 reactions and 1 gene.
The model assigns no subsystems; reactions are grouped by the KEGG pathway of their KEGG reaction, so a group may be only a fragment of its pathway. Arrows are two-way because the pipeline did not curate directions.

1. Glycocholate amidohydrolase (MNXR5927_i), EC 3.5.1.24
   glycocholate + H2O <-> glycine + cholate  (intracellular)
   Genes: CT43_CH0954

2. Taurocholate amidohydrolase (MNXR35763_i), EC 3.5.1.24
   H2O + Taurocholate <-> taurine + cholate  (intracellular)
   Genes: CT43_CH0954